Ether lipid metabolism - Mycobacterium tuberculosis EAI5/NITR206
KEGG pathway mtue00565
Organism: Mycobacterium tuberculosis EAI5/NITR206 (Prokaryotes > Bacteria > Actinomycetota > Mycobacterium)
Projected from a reference pathway through KEGG orthologs, so not all of it need apply to this organism.
Class: Metabolism > Lipid metabolism

[Reactions]
* O-1-Alk-1-enyl-2-acyl-sn-glycero-3-phosphoethanolamine => 1-Alkenyl-2-acylglycerol. O-1-Alk-1-enyl-2-acyl-sn-glycero-3-phosphoethanolamine + H2O <=> 1-Alkenyl-2-acylglycerol + Ethanolamine phosphate (R07381, EC 3.1.4.3). Catalysed by phospholipase C: J114_12595, J114_12600, J114_12590.
* Acylglycerone phosphate => O-Alkylglycerone phosphate. Acylglycerone phosphate + Long-chain alcohol <=> O-Alkylglycerone phosphate + Long-chain acid anion (R04311, EC 2.5.1.26). Catalysed by alkyldihydroxyacetonephosphate synthase: J114_16625.

[Compounds on the reference map, across all species]
sn-Glycero-3-phosphocholine; Plasmenylcholine; sn-Glycero-3-phosphoethanolamine; 2-Acetyl-1-alkyl-sn-glycero-3-phosphate; 1-Alkyl-sn-glycerol; 1-Alkyl-2-acylglycerol; Acylglycerone phosphate; 1-Alkenyl-2-acylglycerol; O-Alkylglycerone phosphate; 1-Alkyl-2-acetyl-sn-glycerol; 1-Alkyl-sn-glycero-3-phosphate; 1-Organyl-2-lyso-sn-glycero-3-phosphocholine; 1-O-Alkyl-2-acetyl-3-acyl-sn-glycerol; 1-Alkyl-2-acylglycerophosphoethanolamine; 1-(1-Alkenyl)-sn-glycero-3-phosphocholine; 2-Acetyl-1-alkyl-sn-glycero-3-phosphocholine; 1-(1-Alkenyl)-sn-glycero-3-phosphoethanolamine; O-1-Alk-1-enyl-2-acyl-sn-glycero-3-phosphoethanolamine; 1-Radyl-2-acyl-sn-glycero-3-phosphocholine; 2-Acyl-1-alkyl-sn-glycero-3-phosphate; 1-(1-Alkenyl)-sn-glycerol; 1-(1-Alkenyl)-sn-glycero-3-phosphate; 2-Acyl-1-(1-alkenyl)-sn-glycero-3-phosphate; Seminolipid; Galactosyl-1-alkyl-2-acylglycerol

[Related pathways]
* Glycerophospholipid metabolism
